One subsystem of AGORA2 Escherichia coli KTE72, a genome-scale metabolic model of Escherichia coli KTE72, version 2.01: 204 reactions and 77 genes (part 1 of 2).

reaction | equation | compartment | EC | gene rule | PMID
2-Acyl-1-(1-alkenyl)-sn-glycero-3-phosphate hydrolase | 2-Acyl-1-(1-Alkenyl)-Sn-Glycero-3-Phosphate + Water <=> 1-Alkenyl-2-acylglycerol + 2 proton + hydrogenphosphate | cytosol | - | WP_001350296.1 | -
CDPcholine:1-alkenyl-2-acylglycerol cholinephosphotransferase | 1-Alkenyl-2-acylglycerol + CDPcholine <=> Choline plasmalogen + CMP + proton | cytosol | - | WP_001296197.1 | -
Acetyl-CoA:1-alkyl-sn-glycero-3-phosphate 2-O-acetyltransferase | 1-alkyl-sn-glycerol 3-phosphate(1-) + Acetyl-CoA + proton <=> 2-Acetyl-1-alkyl-sn-glycero-3-phosphate + Coenzyme A | cytosol | - | A1UG_RS12465 or WP_000989438.1 | -
14-methyl-hexa-decanoyl-ACP[acyl-carrier-protein] transferase | 14-methyl-hexa-decanoyl-ACP + Coenzyme A <=> acyl carrier protein + fa12coa,Anteiso-C17:0 CoA Anteisoheptadecanoyl-CoA | cytosol | 2.3.1.180 | WP_000191380.1 or A1UG_RS15480 or A1UG_RS11100 | -
2-methylbutanoyl-CoA[acyl-carrier-protein] transferase | 2-methylbutanoyl-CoA(4-) + acyl carrier protein <=> 2-methylbutanoyl-ACP,2-methylbutyryl-ACP + Coenzyme A | cytosol | 2.3.1.180 | A1UG_RS11100 or A1UG_RS15480 or WP_000191380.1 | -
12-methyl-tetra-decanoyl-ACP[acyl-carrier-protein] transferase | 12-methyl-tetra-decanoyl-ACP + Coenzyme A <=> acyl carrier protein + fa4coa,Anteiso-C15:0 CoA Anteisopentadecanoyl-CoA | cytosol | 2.3.1.180 | WP_000191380.1 or A1UG_RS15480 or A1UG_RS11100 | -
2-methylpropionyl-CoA[acyl-carrier-protein] transferase | acyl carrier protein + isobutyryl-CoA(4-) <=> 2-methylpropionyl-ACP,isobutyryl-ACP + Coenzyme A | cytosol | 2.3.1.180 | A1UG_RS11100 or A1UG_RS15480 or WP_000191380.1 | -
14-methyl-pentadecanoyl-ACP[acyl-carrier-protein] transferase | 14-methyl-pentadecanoyl-ACP + Coenzyme A <=> acyl carrier protein + fa6coa,Iso-C16:0 CoA Isohexadecanoyl-CoA | cytosol | 2.3.1.180 | WP_000191380.1 or A1UG_RS15480 or A1UG_RS11100 | -
15-methyl-hexa-decanoyl-ACP[acyl-carrier-protein] transferase | 15-methyl-hexa-decanoyl-ACP + Coenzyme A <=> acyl carrier protein + fa11coa, Iso-C17:0 CoA Isoheptadecanoyl-CoA | cytosol | 2.3.1.180 | A1UG_RS11100 or WP_000191380.1 or A1UG_RS15480 | -
13-methyl-tetra-decanoyl-ACP[acyl-carrier-protein] transferase | 13-methyl-tetra-decanoyl-ACP + Coenzyme A <=> acyl carrier protein + fa3coa,Iso-C15:0 CoA Isopentadecanoyl-CoA | cytosol | 2.3.1.180 | A1UG_RS15480 or WP_000191380.1 or A1UG_RS11100 | -
12-methyl-tridecanoyl-ACP[acyl-carrier-protein] transferase | 12-methyl-tridecanoyl-ACP + Coenzyme A <=> acyl carrier protein + fa1coa,Iso-C14:0 CoA Isotetradecanoyl-CoA | cytosol | 2.3.1.180 | A1UG_RS11100 or WP_000191380.1 or A1UG_RS15480 | -
3-methylbutanoyl-CoA[acyl-carrier-protein] transferase | acyl carrier protein + Isovaleryl-CoA <=> 3-methylbutanoyl-ACP,isovaleryl-ACP + Coenzyme A | cytosol | 2.3.1.180 | A1UG_RS11100 or WP_000191380.1 or A1UG_RS15480 | -
hexadecanoyl-ACP[acyl-carrier-protein] transferase | Coenzyme A + Palmitoyl-ACP (n-C16:0ACP) <=> acyl carrier protein + Palmitoyl-CoA (n-C16:0CoA) | cytosol | 2.3.1.180 | WP_000191380.1 or A1UG_RS15480 or A1UG_RS11100 | -
stearyl-ACP[acyl-carrier-protein] transferase | Coenzyme A + Octadecanoyl-ACP (n-C18:0ACP) <=> acyl carrier protein + Stearoyl-CoA (n-C18:0CoA) | cytosol | 2.3.1.180 | A1UG_RS11100 or WP_000191380.1 or A1UG_RS15480 | -
tetradecanoyl-ACP[acyl-carrier-protein] transferase | Coenzyme A + Myristoyl-ACP (n-C14:0ACP) <=> acyl carrier protein + Tetradecanoyl-CoA (n-C14:0CoA) | cytosol | 2.3.1.180 | A1UG_RS15480 or WP_000191380.1 or A1UG_RS11100 | -
myristoyl-1-acylglycerol-3-phosphate O-acyltransferase | 1-tetradecanoyl-sn-glycerol 3-phosphate + Tetradecanoyl-CoA (n-C14:0CoA) => Coenzyme A + 1,2-ditetradecanoyl-sn-glycerol 3-phosphate | cytosol | 2.3.1.51 | WP_001443202.1 or WP_000965712.1 or A1UG_RS04840 | -
CDP-diacylglycerol synthetase (n-C14:0) | CTP + proton + 1,2-ditetradecanoyl-sn-glycerol 3-phosphate => CDP-1,2-ditetradecanoylglycerol + Diphosphate | cytosol | 2.7.7.41 | WP_000922441.1 or A1UG_RS23060 | -
CDP-Diacylglycerol pyrophostatase (n-C14:0) | CDP-1,2-ditetradecanoylglycerol + Water => CMP + 2 proton + 1,2-ditetradecanoyl-sn-glycerol 3-phosphate | cytosol | 3.6.1.26 | WP_001298413.1 or A1UG_RS00300 | -
Phosphatidylglycerol synthase (n-C14:0) | CDP-1,2-ditetradecanoylglycerol + Glycerol 3-phosphate => CMP + proton + Phosphatidylglycerophosphate (ditetradecanoyl, n-C14:0) | cytosol | 2.7.8.5 | WP_001160187.1 or A1UG_RS11700 | -
phosphatidylglycerol phosphate phosphatase (n-C14:0) | Water + Phosphatidylglycerophosphate (ditetradecanoyl, n-C14:0) => Phosphatidylglycerol (ditetradecanoyl, n-C14:0) + hydrogenphosphate | cytosol | 3.1.3.27 | (WP_000154049.1 or A1UG_RS18940) or (A1UG_RS14370 or WP_001256550.1) | -
myristoyl-cardiolipin synthase | 2 Phosphatidylglycerol (ditetradecanoyl, n-C14:0) <=> cardiolipin (tetratetradecanoyl, n-C14:0) + Glycerol | cytosol | 2.7.8.- | A1UG_RS17380 or A1UG_RS14520 | -
palmitoyl-cardiolipin synthase | 2 Phosphatidylglycerol (dihexadecanoyl, n-C16:0) <=> cardiolipin (tetrahexadecanoyl, n-C16:0) + Glycerol | cytosol | 2.7.8.- | A1UG_RS14520 or A1UG_RS17380 | -
stearoyl-cardiolipin synthase | 2 Phosphatidylglycerol (dioctadecanoyl, n-C18:0) <=> cardiolipin (tetraoctadecanoyl, n-C18:0) + Glycerol | cytosol | 2.7.8.- | A1UG_RS17380 or A1UG_RS14520 | -
anteisopentadecanoyl-cardiolipin synthase | 2 Phosphatidylglycerol (12-methyl-tetradecanoyl, anteiso-C15) <=> cardiolipin (12-methyl-tetradecanoyl, anteiso-C15) + Glycerol | cytosol | 2.7.8.- | A1UG_RS17380 or A1UG_RS14520 | -
anteisoheptadecanoyl-cardiolipin synthase | 2 Phosphatidylglycerol (14-methyl-hexadecanoyl, anteiso-C17) <=> cardiolipin (14-methyl-hexadecanoyl, anteiso-C17) + Glycerol | cytosol | 2.7.8.- | A1UG_RS17380 or A1UG_RS14520 | -
isotetradecanoyl-cardiolipin synthase | 2 Phosphatidylglycerol (12-methyltridecanoyl, iso-C14) <=> cardiolipin (12-methyl-tridecanoyl, iso-C14) + Glycerol | cytosol | 2.7.8.- | A1UG_RS17380 or A1UG_RS14520 | -
isopentadecanoyl-cardiolipin synthase | 2 Phosphatidylglycerol (13-methyltetradecanoyl, iso-C15) <=> cardiolipin (13-methyl-tetradecanoyl, iso-C15) + Glycerol | cytosol | 2.7.8.- | A1UG_RS17380 or A1UG_RS14520 | -
isohexadecanoyl-cardiolipin synthase | 2 Phosphatidylglycerol (14-methylpentadecanoyl, iso-C16) <=> cardiolipin (14-methyl-pentadecanoyl, iso-C16) + Glycerol | cytosol | 2.7.8.- | A1UG_RS17380 or A1UG_RS14520 | -
isoheptadecanoyl-cardiolipin synthase | 2 Phosphatidylglycerol (15-methyl-hexadecanoyl, iso-C17) <=> cardiolipin (15-methyl-hexadecanoyl, iso-C17) + Glycerol | cytosol | 2.7.8.- | A1UG_RS14520 or A1UG_RS17380 | -
Glycerol dehydrogenase | Glycerol + Nicotinamide adenine dinucleotide => glycerone + proton + Nicotinamide adenine dinucleotide - reduced | cytosol | 1.1.1.6 | (A1UG_RS18200 or WP_000374004.1 or A1UG_RS00140) or (A1UG_RS18200 or WP_000374004.1 or A1UG_RS00140) | -
Glycerol Kinase | ATP + Glycerol => ADP + Glycerol 3-phosphate + proton | cytosol | 2.7.1.30 | WP_000136804.1 or A1UG_RS00260 | -
glycerol-3-phosphate acyltransferase (C12:0) | Dodecanoyl-ACP (n-C12:0ACP) + Glycerol 3-phosphate => 1-acyl-sn-glycerol 3-phosphate(2-) + acyl carrier protein | cytosol | 2.3.1.15 | (WP_001272796.1 or A1UG_RS22550) or (A1UG_RS04605 and A1UG_RS15490) | -
1-tetradecanoyl-sn-glycerol 3-phosphate O-acyltransferase (n-C12:0) | 1-acyl-sn-glycerol 3-phosphate(2-) + Dodecanoyl-ACP (n-C12:0ACP) => acyl carrier protein + 1,2-didodecanoyl-sn-glycerol 3-phosphate | cytosol | 2.3.1.51 | A1UG_RS04840 or WP_000965712.1 or WP_001443202.1 | -
CDP-diacylglycerol synthetase (n-C12:0) | CTP + proton + 1,2-didodecanoyl-sn-glycerol 3-phosphate => CDP-1,2-didodecanoylglycerol + Diphosphate | cytosol | 2.7.7.41 | WP_000922441.1 or A1UG_RS23060 | -
CDP-Diacylglycerol pyrophostatase (n-C12:0) | CDP-1,2-didodecanoylglycerol + Water => CMP + 2 proton + 1,2-didodecanoyl-sn-glycerol 3-phosphate | cytosol | 3.6.1.26 | WP_001298413.1 or A1UG_RS00300 | -
Phosphatidylglycerol synthase (n-C12:0) | CDP-1,2-didodecanoylglycerol + Glycerol 3-phosphate => CMP + proton + Phosphatidylglycerophosphate (didodecanoyl, n-C12:0) | cytosol | 2.7.8.5 | WP_001160187.1 or A1UG_RS11700 | -
phosphatidylglycerol phosphate phosphatase (n-C14:0) | Water + Phosphatidylglycerophosphate (didodecanoyl, n-C12:0) => Phosphatidylglycerol (didodecanoyl, n-C12:0) + hydrogenphosphate | cytosol | 3.1.3.27 | (WP_000154049.1 or A1UG_RS18940) or (A1UG_RS14370 or WP_001256550.1) | -
Phosphatidylserine syntase (n-C12:0) | CDP-1,2-didodecanoylglycerol + L-serine => CMP + proton + phosphatidylserine (didodecanoyl, n-C12:0) | cytosol | 2.7.8.8 | A1UG_RS07740 | -
Phosphatidylserine decarboxylase (n-C12:0) | proton + phosphatidylserine (didodecanoyl, n-C12:0) => Carbon dioxide + phosphatidylethanolamine (didodecanoyl, n-C12:0) | cytosol | 4.1.1.65 | A1UG_RS21600 or WP_000934942.1 | -
Lysophospholipase L1 (2-acylglycerophosphotidate, n-C12:0) | 1-acyl-sn-glycerol 3-phosphate(2-) + Water => laurate + Glycerol 3-phosphate + proton | cytosol | 3.1.1.5 | WP_000487668.1 or A1UG_RS00840 | -
glycerol-3-phosphate acyltransferase (C14:0) | Glycerol 3-phosphate + Myristoyl-ACP (n-C14:0ACP) => 1-tetradecanoyl-sn-glycerol 3-phosphate + acyl carrier protein | cytosol | 2.3.1.15 | (A1UG_RS22550 or WP_001272796.1) or (A1UG_RS15490 and A1UG_RS04605) | -
1-tetradecanoyl-sn-glycerol 3-phosphate O-acyltransferase (n-C14:0) | 1-tetradecanoyl-sn-glycerol 3-phosphate + Myristoyl-ACP (n-C14:0ACP) => acyl carrier protein + 1,2-ditetradecanoyl-sn-glycerol 3-phosphate | cytosol | 2.3.1.51 | A1UG_RS04840 or WP_000965712.1 or WP_001443202.1 | -
Lysophospholipase L1 (2-acylglycerophosphotidate, n-C14:0) | 1-tetradecanoyl-sn-glycerol 3-phosphate + Water => Glycerol 3-phosphate + proton + tetradecanoate (n-C14:0) | cytosol | 3.1.1.5 | WP_000487668.1 or A1UG_RS00840 | -
glycerol-3-phosphate acyltransferase (C14:1) | Glycerol 3-phosphate + cis-tetradec-7-enoyl-[acyl-carrier protein] (n-C14:1) => 1-tetradec-7-enoyl-sn-glycerol 3-phosphate + acyl carrier protein | cytosol | 2.3.1.15 | (WP_001272796.1 or A1UG_RS22550) or (A1UG_RS04605 and A1UG_RS15490) | -
1-tetradec-7-enoyl-sn-glycerol 3-phosphate O-acyltransferase (n-C14:1) | 1-tetradec-7-enoyl-sn-glycerol 3-phosphate + cis-tetradec-7-enoyl-[acyl-carrier protein] (n-C14:1) => acyl carrier protein + 1,2-ditetradec-7-enoyl-sn-glycerol 3-phosphate | cytosol | 2.3.1.51 | WP_000965712.1 or WP_001443202.1 or A1UG_RS04840 | -
CDP-diacylglycerol synthetase (n-C14:1) | CTP + proton + 1,2-ditetradec-7-enoyl-sn-glycerol 3-phosphate => CDP-1,2-ditetradec-7-enoylglycerol + Diphosphate | cytosol | 2.7.7.41 | A1UG_RS23060 or WP_000922441.1 | -
CDP-Diacylglycerol pyrophostatase (n-C14:1) | CDP-1,2-ditetradec-7-enoylglycerol + Water => CMP + 2 proton + 1,2-ditetradec-7-enoyl-sn-glycerol 3-phosphate | cytosol | 3.6.1.26 | A1UG_RS00300 or WP_001298413.1 | -
Phosphatidylglycerol synthase (n-C14:1) | CDP-1,2-ditetradec-7-enoylglycerol + Glycerol 3-phosphate => CMP + proton + Phosphatidylglycerophosphate (ditetradec-7-enoyl, n-C14:1) | cytosol | 2.7.8.5 | A1UG_RS11700 or WP_001160187.1 | -
phosphatidylglycerol phosphate phosphatase (n-C14:1) | Water + Phosphatidylglycerophosphate (ditetradec-7-enoyl, n-C14:1) => Phosphatidylglycerol (ditetradec-7-enoyl, n-C14:1) + hydrogenphosphate | cytosol | 3.1.3.27 | (WP_000154049.1 or A1UG_RS18940) or (WP_001256550.1 or A1UG_RS14370) | -
Phosphatidylserine syntase (n-C14:1) | CDP-1,2-ditetradec-7-enoylglycerol + L-serine => CMP + proton + phosphatidylserine (ditetradec-7-enoyl, n-C14:1) | cytosol | 2.7.8.8 | A1UG_RS07740 | -
Phosphatidylserine decarboxylase (n-C14:1) | proton + phosphatidylserine (ditetradec-7-enoyl, n-C14:1) => Carbon dioxide + phosphatidylethanolamine (ditetradec-7-enoyl, n-C14:1) | cytosol | 4.1.1.65 | A1UG_RS21600 or WP_000934942.1 | -
Lysophospholipase L1 (2-acylglycerophosphotidate, n-C14:1) | 1-tetradec-7-enoyl-sn-glycerol 3-phosphate + Water => Glycerol 3-phosphate + proton + tetradecenoate (n-C14:1) | cytosol | 3.1.1.5 | WP_000487668.1 or A1UG_RS00840 | -
glycerol-3-phosphate acyltransferase (C16:0) | Glycerol 3-phosphate + Palmitoyl-ACP (n-C16:0ACP) => 1-hexadecanoyl-sn-glycerol 3-phosphate + acyl carrier protein | cytosol | 2.3.1.15 | (A1UG_RS22550 or WP_001272796.1) or (A1UG_RS15490 and A1UG_RS04605) | -
palmitoyl-1-acylglycerol-3-phosphate O-acyltransferase | 1-hexadecanoyl-sn-glycerol 3-phosphate + Palmitoyl-CoA (n-C16:0CoA) => Coenzyme A + 1,2-dihexadecanoyl-sn-glycerol 3-phosphate | cytosol | 2.3.1.51 | A1UG_RS04840 or WP_000965712.1 or WP_001443202.1 | -
CDP-diacylglycerol synthetase (n-C16:0) | CTP + proton + 1,2-dihexadecanoyl-sn-glycerol 3-phosphate => CDP-1,2-dihexadecanoylglycerol + Diphosphate | cytosol | 2.7.7.41 | A1UG_RS23060 or WP_000922441.1 | -
CDP-Diacylglycerol pyrophostatase (n-C16:0) | CDP-1,2-dihexadecanoylglycerol + Water => CMP + 2 proton + 1,2-dihexadecanoyl-sn-glycerol 3-phosphate | cytosol | 3.6.1.26 | WP_001298413.1 or A1UG_RS00300 | -
Phosphatidylglycerol synthase (n-C16:0) | CDP-1,2-dihexadecanoylglycerol + Glycerol 3-phosphate => CMP + proton + Phosphatidylglycerophosphate (dihexadecanoyl, n-C16:0) | cytosol | 2.7.8.5 | WP_001160187.1 or A1UG_RS11700 | -
phosphatidylglycerol phosphate phosphatase (n-C16:0) | Water + Phosphatidylglycerophosphate (dihexadecanoyl, n-C16:0) => Phosphatidylglycerol (dihexadecanoyl, n-C16:0) + hydrogenphosphate | cytosol | 3.1.3.27 | (A1UG_RS18940 or WP_000154049.1) or (WP_001256550.1 or A1UG_RS14370) | -
Phosphatidylserine syntase (n-C16:0) | CDP-1,2-dihexadecanoylglycerol + L-serine => CMP + proton + phosphatidylserine (dihexadecanoyl, n-C16:0) | cytosol | 2.7.8.8 | A1UG_RS07740 | -
Phosphatidylserine decarboxylase (n-C16:0) | proton + phosphatidylserine (dihexadecanoyl, n-C16:0) => Carbon dioxide + phosphatidylethanolamine (dihexadecanoyl, n-C16:0) | cytosol | 4.1.1.65 | WP_000934942.1 or A1UG_RS21600 | -
1-hexadecanoyl-sn-glycerol 3-phosphate O-acyltransferase (n-C16:0) | 1-hexadecanoyl-sn-glycerol 3-phosphate + Palmitoyl-ACP (n-C16:0ACP) => acyl carrier protein + 1,2-dihexadecanoyl-sn-glycerol 3-phosphate | cytosol | 2.3.1.51 | WP_001443202.1 or WP_000965712.1 or A1UG_RS04840 | -
Lysophospholipase L1 (2-acylglycerophosphotidate, n-C16:0) | 1-hexadecanoyl-sn-glycerol 3-phosphate + Water => Glycerol 3-phosphate + proton + Hexadecanoate (n-C16:0) | cytosol | 3.1.1.5 | WP_000487668.1 or A1UG_RS00840 | -
glycerol-3-phosphate acyltransferase (C16:1) | Glycerol 3-phosphate + cis-hexadec-9-enoyl-[acyl-carrier protein] (n-C16:1) => 1-hexadec-9-enoyl-sn-glycerol 3-phosphate + acyl carrier protein | cytosol | 2.3.1.15 | (A1UG_RS22550 or WP_001272796.1) or (A1UG_RS04605 and A1UG_RS15490) | -
1-hexadec-7-enoyl-sn-glycerol 3-phosphate O-acyltransferase (n-C16:1) | 1-hexadec-9-enoyl-sn-glycerol 3-phosphate + cis-hexadec-9-enoyl-[acyl-carrier protein] (n-C16:1) => acyl carrier protein + 1,2-dihexadec-9-enoyl-sn-glycerol 3-phosphate | cytosol | 2.3.1.51 | A1UG_RS04840 or WP_000965712.1 or WP_001443202.1 | -
CDP-diacylglycerol synthetase (n-C16:1) | CTP + proton + 1,2-dihexadec-9-enoyl-sn-glycerol 3-phosphate => CDP-1,2-dihexadec-9-enoylglycerol + Diphosphate | cytosol | 2.7.7.41 | A1UG_RS23060 or WP_000922441.1 | -
CDP-Diacylglycerol pyrophostatase (n-C16:1) | CDP-1,2-dihexadec-9-enoylglycerol + Water => CMP + 2 proton + 1,2-dihexadec-9-enoyl-sn-glycerol 3-phosphate | cytosol | 3.6.1.26 | WP_001298413.1 or A1UG_RS00300 | -
Phosphatidylglycerol synthase (n-C16:1) | CDP-1,2-dihexadec-9-enoylglycerol + Glycerol 3-phosphate => CMP + proton + Phosphatidylglycerophosphate (dihexadec-9-enoyl, n-C16:1) | cytosol | 2.7.8.5 | A1UG_RS11700 or WP_001160187.1 | -
phosphatidylglycerol phosphate phosphatase (n-C16:1) | Water + Phosphatidylglycerophosphate (dihexadec-9-enoyl, n-C16:1) => Phosphatidylglycerol (dihexadec-9-enoyl, n-C16:1) + hydrogenphosphate | cytosol | 3.1.3.27 | (A1UG_RS18940 or WP_000154049.1) or (A1UG_RS14370 or WP_001256550.1) | -
Phosphatidylserine syntase (n-C16:1) | CDP-1,2-dihexadec-9-enoylglycerol + L-serine => CMP + proton + phosphatidylserine (dihexadec-9-enoyl, n-C16:1) | cytosol | 2.7.8.8 | A1UG_RS07740 | -
Phosphatidylserine decarboxylase (n-C16:1) | proton + phosphatidylserine (dihexadec-9-enoyl, n-C16:1) => Carbon dioxide + phosphatidylethanolamine (dihexadec-9enoyl, n-C16:1) | cytosol | 4.1.1.65 | WP_000934942.1 or A1UG_RS21600 | -
Lysophospholipase L1 (2-acylglycerophosphotidate, n-C16:1) | 1-hexadec-9-enoyl-sn-glycerol 3-phosphate + Water => Glycerol 3-phosphate + proton + Hexadecenoate (n-C16:1) | cytosol | 3.1.1.5 | WP_000487668.1 or A1UG_RS00840 | -
glycerol-3-phosphate acyltransferase (C18:0) | Glycerol 3-phosphate + Octadecanoyl-ACP (n-C18:0ACP) => 1-octadecanoyl-sn-glycerol 3-phosphate + acyl carrier protein | cytosol | 2.3.1.15 | (WP_001272796.1 or A1UG_RS22550) or (A1UG_RS15490 and A1UG_RS04605) | -
stearoyl-1-acylglycerol-3-phosphate O-acyltransferase | 1-octadecanoyl-sn-glycerol 3-phosphate + Stearoyl-CoA (n-C18:0CoA) => Coenzyme A + 1,2-dioctadecanoyl-sn-glycerol 3-phosphate | cytosol | 2.3.1.51 | A1UG_RS04840 or WP_000965712.1 or WP_001443202.1 | -
CDP-diacylglycerol synthetase (n-C18:0) | CTP + proton + 1,2-dioctadecanoyl-sn-glycerol 3-phosphate => CDP-1,2-dioctadecanoylglycerol + Diphosphate | cytosol | 2.7.7.41 | A1UG_RS23060 or WP_000922441.1 | -
CDP-Diacylglycerol pyrophostatase (n-C18:0) | CDP-1,2-dioctadecanoylglycerol + Water => CMP + 2 proton + 1,2-dioctadecanoyl-sn-glycerol 3-phosphate | cytosol | 3.6.1.26 | A1UG_RS00300 or WP_001298413.1 | -
Phosphatidylglycerol synthase (n-C18:0) | CDP-1,2-dioctadecanoylglycerol + Glycerol 3-phosphate => CMP + proton + Phosphatidylglycerophosphate (dioctadecanoyl, n-C18:0) | cytosol | 2.7.8.5 | WP_001160187.1 or A1UG_RS11700 | -
phosphatidylglycerol phosphate phosphatase (n-C18:0) | Water + Phosphatidylglycerophosphate (dioctadecanoyl, n-C18:0) => Phosphatidylglycerol (dioctadecanoyl, n-C18:0) + hydrogenphosphate | cytosol | 3.1.3.27 | (WP_000154049.1 or A1UG_RS18940) or (WP_001256550.1 or A1UG_RS14370) | -
Phosphatidylserine syntase (n-C18:0) | CDP-1,2-dioctadecanoylglycerol + L-serine => CMP + proton + phosphatidylserine (dioctadecanoyl, n-C18:0) | cytosol | 2.7.8.8 | A1UG_RS07740 | -
Phosphatidylserine decarboxylase (n-C18:0) | proton + phosphatidylserine (dioctadecanoyl, n-C18:0) => Carbon dioxide + phosphatidylethanolamine (dioctadecanoyl, n-C18:0) | cytosol | 4.1.1.65 | WP_000934942.1 or A1UG_RS21600 | -
1-octadecanoyl-sn-glycerol 3-phosphate O-acyltransferase (n-C18:0) | 1-octadecanoyl-sn-glycerol 3-phosphate + Octadecanoyl-ACP (n-C18:0ACP) => acyl carrier protein + 1,2-dioctadecanoyl-sn-glycerol 3-phosphate | cytosol | 2.3.1.51 | A1UG_RS04840 or WP_001443202.1 or WP_000965712.1 | -
Lysophospholipase L1 (2-acylglycerophosphotidate, n-C18:0) | 1-octadecanoyl-sn-glycerol 3-phosphate + Water => Glycerol 3-phosphate + proton + octadecanoate (n-C18:0) | cytosol | 3.1.1.5 | WP_000487668.1 or A1UG_RS00840 | -
glycerol-3-phosphate acyltransferase (C18:1) | Glycerol 3-phosphate + cis-octadec-11-enoyl-[acyl-carrier protein] (n-C18:1) => 1-octadec-11-enoyl-sn-glycerol 3-phosphate + acyl carrier protein | cytosol | 2.3.1.15 | (A1UG_RS22550 or WP_001272796.1) or (A1UG_RS15490 and A1UG_RS04605) | -
1-octadec-7-enoyl-sn-glycerol 3-phosphate O-acyltransferase (n-C18:1) | 1-octadec-11-enoyl-sn-glycerol 3-phosphate + cis-octadec-11-enoyl-[acyl-carrier protein] (n-C18:1) => acyl carrier protein + 1,2-dioctadec-11-enoyl-sn-glycerol 3-phosphate | cytosol | 2.3.1.51 | A1UG_RS04840 or WP_000965712.1 or WP_001443202.1 | -
CDP-diacylglycerol synthetase (n-C18:1) | CTP + proton + 1,2-dioctadec-11-enoyl-sn-glycerol 3-phosphate => CDP-1,2-dioctadec-11-enoylglycerol + Diphosphate | cytosol | 2.7.7.41 | WP_000922441.1 or A1UG_RS23060 | -
CDP-Diacylglycerol pyrophostatase (n-C18:1) | CDP-1,2-dioctadec-11-enoylglycerol + Water => CMP + 2 proton + 1,2-dioctadec-11-enoyl-sn-glycerol 3-phosphate | cytosol | 3.6.1.26 | A1UG_RS00300 or WP_001298413.1 | -
Phosphatidylglycerol synthase (n-C18:1) | CDP-1,2-dioctadec-11-enoylglycerol + Glycerol 3-phosphate => CMP + proton + Phosphatidylglycerophosphate (dioctadec-11-enoyl, n-C18:1) | cytosol | 2.7.8.5 | A1UG_RS11700 or WP_001160187.1 | -
phosphatidylglycerol phosphate phosphatase (n-C18:1) | Water + Phosphatidylglycerophosphate (dioctadec-11-enoyl, n-C18:1) => Phosphatidylglycerol (dioctadec-11-enoyl, n-C18:1) + hydrogenphosphate | cytosol | 3.1.3.27 | (WP_000154049.1 or A1UG_RS18940) or (A1UG_RS14370 or WP_001256550.1) | -
Phosphatidylserine syntase (n-C18:1) | CDP-1,2-dioctadec-11-enoylglycerol + L-serine => CMP + proton + phosphatidylserine (dioctadec-11-enoyl, n-C18:1) | cytosol | 2.7.8.8 | A1UG_RS07740 | -
Phosphatidylserine decarboxylase (n-C18:1) | proton + phosphatidylserine (dioctadec-11-enoyl, n-C18:1) => Carbon dioxide + phosphatidylethanolamine (dioctadec-11-enoyl, n-C18:1) | cytosol | 4.1.1.65 | A1UG_RS21600 or WP_000934942.1 | -
Lysophospholipase L1 (2-acylglycerophosphotidate, n-C18:1) | 1-octadec-11-enoyl-sn-glycerol 3-phosphate + Water => Glycerol 3-phosphate + proton + octadecenoate (n-C18:1) | cytosol | 3.1.1.5 | WP_000487668.1 or A1UG_RS00840 | -
anteisopentadecanoyl-glycerol-3-phosphate O-acyltransferase | fa4coa,Anteiso-C15:0 CoA Anteisopentadecanoyl-CoA + Glycerol 3-phosphate + proton => 1-anteisopentadecanoyl-sn-glycerol 3-phosphate (12-methyl-tetradecanoyl, anteiso-C15) + Coenzyme A | cytosol | 2.3.1.15 | (A1UG_RS22550 or WP_001272796.1) or (A1UG_RS15490 and A1UG_RS04605) | -
anteisopentadecanoyl-1-acylglycerol-3-phosphate O-acyltransferase | 1-anteisopentadecanoyl-sn-glycerol 3-phosphate (12-methyl-tetradecanoyl, anteiso-C15) + fa4coa,Anteiso-C15:0 CoA Anteisopentadecanoyl-CoA => Coenzyme A + proton + 1,2-dianteisopentadecanoyl-sn-glycerol 3-phosphate (12-methyl-tetradecanoyl, anteiso-C15) | cytosol | 2.3.1.51 | WP_000965712.1 or WP_001443202.1 or A1UG_RS04840 | -
anteisopentadecanoyl-phosphatidate cytidylyltransferase | CTP + proton + 1,2-dianteisopentadecanoyl-sn-glycerol 3-phosphate (12-methyl-tetradecanoyl, anteiso-C15) => CDP-1,2-dianteisopentadecanoylglycerol (12-methyl-tetradecanoyl, anteiso-C15) + Diphosphate | cytosol | 2.7.7.41 | A1UG_RS23060 or WP_000922441.1 | -
anteisopentadecanoyl-CDPdiacylglycerolsn-glycerol-3-phosphate 3-phosphatidyltransferase | CDP-1,2-dianteisopentadecanoylglycerol (12-methyl-tetradecanoyl, anteiso-C15) + Glycerol 3-phosphate => CMP + proton + Phosphatidylglycerophosphate (12-methyl-tetradecanoyl, anteiso-C15) | cytosol | 2.7.8.5 | A1UG_RS11700 or WP_001160187.1 | -
anteisopentadecanoyl-Phosphatidylglycerophosphate phosphohydrolase | Water + Phosphatidylglycerophosphate (12-methyl-tetradecanoyl, anteiso-C15) => Phosphatidylglycerol (12-methyl-tetradecanoyl, anteiso-C15) + hydrogenphosphate | cytosol | 3.1.3.27 | (A1UG_RS18940 or WP_000154049.1) or (WP_001256550.1 or A1UG_RS14370) | -
anteisopentadecanoyl-CDPdiacylglycerol-serine O-phosphatidyltransferase | CDP-1,2-dianteisopentadecanoylglycerol (12-methyl-tetradecanoyl, anteiso-C15) + L-serine => CMP + proton + Phosphatidylserine (12-methyl-tetradecanoyl, anteiso-C15) | cytosol | 2.7.8.8 | A1UG_RS07740 | -
anteisopentadecanoyl-phosphatidylserine decarboxylase | proton + Phosphatidylserine (12-methyl-tetradecanoyl, anteiso-C15) => Carbon dioxide + Phosphatidylethanolamine (12-methyl-tetradecanoyl, anteiso-C15) | cytosol | 4.1.1.65 | A1UG_RS21600 or WP_000934942.1 | -
anteisoheptadecanoyl-glycerol-3-phosphate O-acyltransferase | fa12coa,Anteiso-C17:0 CoA Anteisoheptadecanoyl-CoA + Glycerol 3-phosphate => 1-anteisoheptadecanoyl-sn-glycerol 3-phosphate (14-methyl-hexadecanoyl, anteiso-C17) + Coenzyme A | cytosol | 2.3.1.15 | (A1UG_RS22550 or WP_001272796.1) or (A1UG_RS15490 and A1UG_RS04605) | -
anteisoheptadecanoyl-1-acylglycerol-3-phosphate O-acyltransferase | 1-anteisoheptadecanoyl-sn-glycerol 3-phosphate (14-methyl-hexadecanoyl, anteiso-C17) + fa12coa,Anteiso-C17:0 CoA Anteisoheptadecanoyl-CoA => Coenzyme A + 1,2-dianteisoheptadecanoyl-sn-glycerol 3-phosphate (14-methyl-hexadecanoyl, anteiso-C17) | cytosol | 2.3.1.51 | WP_001443202.1 or WP_000965712.1 or A1UG_RS04840 | -
anteisoheptadecanoyl-phosphatidate cytidylyltransferase | CTP + proton + 1,2-dianteisoheptadecanoyl-sn-glycerol 3-phosphate (14-methyl-hexadecanoyl, anteiso-C17) => CDP-1,2-dianteisoheptadecanoylglycerol (14-methyl-hexadecanoyl, anteiso-C17) + Diphosphate | cytosol | 2.7.7.41 | A1UG_RS23060 or WP_000922441.1 | -
anteisoheptadecanoyl-CDPdiacylglycerolsn-glycerol-3-phosphate 3-phosphatidyltransferase | CDP-1,2-dianteisoheptadecanoylglycerol (14-methyl-hexadecanoyl, anteiso-C17) + Glycerol 3-phosphate => CMP + proton + Phosphatidylglycerophosphate (14-methyl-hexadecanoyl, anteiso-C17) | cytosol | 2.7.8.5 | A1UG_RS11700 or WP_001160187.1 | -
anteisoheptadecanoyl-Phosphatidylglycerophosphate phosphohydrolase | Water + Phosphatidylglycerophosphate (14-methyl-hexadecanoyl, anteiso-C17) => Phosphatidylglycerol (14-methyl-hexadecanoyl, anteiso-C17) + hydrogenphosphate | cytosol | 3.1.3.27 | (A1UG_RS18940 or WP_000154049.1) or (WP_001256550.1 or A1UG_RS14370) | -
anteisoheptadecanoyl-CDPdiacylglycerol-serine O-phosphatidyltransferase | CDP-1,2-dianteisoheptadecanoylglycerol (14-methyl-hexadecanoyl, anteiso-C17) + L-serine => CMP + proton + Phosphatidylserine (14-methyl-hexadecanoyl, anteiso-C17) | cytosol | 2.7.8.8 | A1UG_RS07740 | -

Subsystem: Glycerophospholipid metabolism